Ochrobactrum_A_rhizosphaerae_MAG_01_testmultiplegenomes (TheMEMOLab/SalmonMicrobialGenomeAtlas_SMGA): Folate biosynthesis
Organism: an organism or community that the file does not name
13 reactions and 12 genes.
The model file names no subsystems; reactions are grouped by the subsystem or pathway that their identifiers have in BiGG, VMH, KEGG or MetaCyc, so a group may be only a fragment of its pathway.

reaction | equation | compartment | EC | gene rule | PMID
R_rxn00302: GTP 8 9 hydrolase | H2O + GTP -> Formamidopyrimidine nucleoside triphosphate | cytosol | 3.5.4.16 | Ochrobactrum_A_rhizosphaerae_MAG_01__testmultiplegenomes.RAST.CDS.2601 or Ochrobactrum_A_rhizosphaerae_MAG_01__testmultiplegenomes.RAST.CDS.63 | -
R_rxn03419: formamidopyrimidine nucleoside triphosphate amidohydrolase | H2O + Formamidopyrimidine nucleoside triphosphate <-> H+ + Formate + 2,5-Diaminopyrimidine nucleoside triphosphate | cytosol | 3.5.4.16 | Ochrobactrum_A_rhizosphaerae_MAG_01__testmultiplegenomes.RAST.CDS.63 or Ochrobactrum_A_rhizosphaerae_MAG_01__testmultiplegenomes.RAST.CDS.2601 | -
R_rxn03421: 2 5 Diaminopyrimidine nucleoside triphosphate mutase | 2,5-Diaminopyrimidine nucleoside triphosphate <-> 2,5-Diamino-6-(5-triphosphoryl-3,4-trihydroxy-2-oxopentyl)- amino-4-oxopyrimidine | cytosol | 3.5.4.16 | (Ochrobactrum_A_rhizosphaerae_MAG_01__testmultiplegenomes.RAST.CDS.2601 or Ochrobactrum_A_rhizosphaerae_MAG_01__testmultiplegenomes.RAST.CDS.63) or Ochrobactrum_A_rhizosphaerae_MAG_01__testmultiplegenomes.RAST.CDS.3666 | -
R_rxn03174: 2 Amino 4 hydroxy 6 erythro 1 2 3 trihydroxypropyl dihydropteridine triphosphate hydrolase | 2,5-Diamino-6-(5-triphosphoryl-3,4-trihydroxy-2-oxopentyl)- amino-4-oxopyrimidine -> H2O + 2-Amino-4-hydroxy-6-(erythro-1,2,3-trihydroxypropyl)dihydropteridine triphosphate | cytosol | 3.5.4.16 | Ochrobactrum_A_rhizosphaerae_MAG_01__testmultiplegenomes.RAST.CDS.63 or Ochrobactrum_A_rhizosphaerae_MAG_01__testmultiplegenomes.RAST.CDS.2601 | -
R_rxn03167: 2 Amino 4 hydroxy 6 erythro 1 2 3 trihydroxypropyl dihydropteridine triphosphate phosphohydrolase alkaline optimum | 3 H2O + 2-Amino-4-hydroxy-6-(erythro-1,2,3-trihydroxypropyl)dihydropteridine triphosphate -> 3 H+ + 3 Phosphate + Dihydroneopterin | cytosol | 3.1.3.1 | Ochrobactrum_A_rhizosphaerae_MAG_01__testmultiplegenomes.RAST.CDS.196 or Ochrobactrum_A_rhizosphaerae_MAG_01__testmultiplegenomes.RAST.CDS.1826 | -
R_rxn02504: 2 amino 4 hydroxy 6 D erythro 1 2 3 trihydroxypropyl 7 8 dihydropteridine glycolaldehyde lyase | Dihydroneopterin <-> 6-hydroxymethyl dihydropterin + Glycolaldehyde | cytosol | 4.1.2.25 | Ochrobactrum_A_rhizosphaerae_MAG_01__testmultiplegenomes.RAST.CDS.2632 | -
R_rxn02200: 2 amino 4 hydroxy 6 hydroxymethyl 7 8 dihydropteridine 4 aminobenzoate 2 amino 4 hydroxydihydropteridine 6 methenyltransferase | 4-Aminobenzoate + 6-hydroxymethyl dihydropterin <-> H2O + Dihydropteroate | cytosol | 2.5.1.15 | Ochrobactrum_A_rhizosphaerae_MAG_01__testmultiplegenomes.RAST.CDS.2633 or Ochrobactrum_A_rhizosphaerae_MAG_01__testmultiplegenomes.RAST.CDS.2631 | -
R_rxn01603: 7 8 dihydropteroate L glutamate ligase ADP forming | ATP + L-Glutamate + Dihydropteroate -> H+ + ADP + Phosphate + 7,8-Dihydrofolate | cytosol | 6.3.2.12, 6.3.2.17 | Ochrobactrum_A_rhizosphaerae_MAG_01__testmultiplegenomes.RAST.CDS.900 and Ochrobactrum_A_rhizosphaerae_MAG_01__testmultiplegenomes.RAST.CDS.900 | -
R_rxn02503: ATP 2 amino 4 hydroxy 6 hydroxymethyl 7 8 dihydropteridine 6 pyrophosphotransferase | ATP + 6-hydroxymethyl dihydropterin -> H+ + AMP + 6-hydroxymethyl-dihydropterin pyrophosphate | cytosol | 2.7.6.3 | Ochrobactrum_A_rhizosphaerae_MAG_01__testmultiplegenomes.RAST.CDS.2631 | -
R_rxn02201: 2 amino 4 hydroxy 6 hydroxymethyl 7 8 dihydropteridine diphosphate 4 aminobenzoate 2 amino 4 hydroxydihydropteridine 6 methenyltransferase | 4-Aminobenzoate + 6-hydroxymethyl-dihydropterin pyrophosphate -> H+ + Diphosphate + Dihydropteroate | cytosol | 2.5.1.15 | Ochrobactrum_A_rhizosphaerae_MAG_01__testmultiplegenomes.RAST.CDS.2633 or Ochrobactrum_A_rhizosphaerae_MAG_01__testmultiplegenomes.RAST.CDS.2631 | -
R_rxn03173: R04638 | H2O + 2-Amino-4-hydroxy-6-(erythro-1,2,3-trihydroxypropyl)dihydropteridine triphosphate -> 2 H+ + Diphosphate + Dihydroneopterin monophosphate | cytosol | 3.6.1.-, 3.6.1.67 | Ochrobactrum_A_rhizosphaerae_MAG_01__testmultiplegenomes.RAST.CDS.300 | -
R_rxn01257: chorismate L glutamine aminotransferase | L-Glutamine + Chorismate <-> L-Glutamate + 4-amino-4-deoxychorismate | cytosol | 2.6.1.85 | Ochrobactrum_A_rhizosphaerae_MAG_01__testmultiplegenomes.RAST.CDS.3477 | -
R_rxn03841: 4 amino 4 deoxychorismate pyruvate lyase | 4-amino-4-deoxychorismate -> H+ + Pyruvate + 4-Aminobenzoate | cytosol | 4.1.3.38 | Ochrobactrum_A_rhizosphaerae_MAG_01__testmultiplegenomes.RAST.CDS.3478 | -